One subsystem of Path2Models BMID000000140292, a genome-scale metabolic model of Monodelphis domestica: 19 reactions and 38 genes.
The model assigns no subsystems; reactions are grouped by the KEGG pathway of their KEGG reaction, so a group may be only a fragment of its pathway. Arrows are two-way because the pipeline did not curate directions.

reaction | equation | compartment | EC | gene rule | PMID
D-fructose-1,6-bisphosphate D-glyceraldehyde-3-phosphate-lyase (glycerone-phosphate-forming) | D-fructofuranose 1,6-bisphosphate(4-) <-> D-glyceraldehyde 3-phosphate + glycerone phosphate | intracellular | 4.1.2.13 | ALDOA or ALDOB or LOC100017820 or ALDOC | -
ATP:glycerone phosphotransferase | H(+) + ADP + glycerone phosphate <-> ATP + glycerone | intracellular | 2.7.1.29 | TKFC | -
ATP:D-fructose-6-phosphate 1-phosphotransferase | H(+) + D-fructofuranose 1,6-bisphosphate(4-) + ADP <-> ATP + beta-D-fructofuranose 6-phosphate(2-) | intracellular | 2.7.1.11 | PFKP or PFKL or FBP2 or FBP1 | -
D-Fructose-1,6-bisphosphate 1-phosphohydrolase | H2O + D-fructofuranose 1,6-bisphosphate(4-) <-> beta-D-fructofuranose 6-phosphate(2-) + phosphate | intracellular | 3.1.3.11 | FBP2 or FBP1 or PFKP or PFKL | -
Acetate:CoA ligase (AMP-forming) | diphosphate(3-) + AMP + acetyl-CoA(4-) <-> CoA + acetate + ATP | intracellular | 6.2.1.1 | ACSS2 or ACSS1 | -
(S)-malate:NAD+ oxidoreductase | H(+) + NADH(2-) + oxaloacetate <-> NAD(+) + (S)-malate | intracellular | 1.1.1.299, 1.1.1.37, 1.1.1.38 | MDH2 or MDH1 | -
3-Phospho-D-glycerate:NAD+ 2-oxidoreductase | H(+) + NADH(2-) + 3-phospho-hydroxypyruvate <-> 3-phospho-D-glycerate + NAD(+) | intracellular | 1.1.1.95 | PHGDH | -
2-Phospho-D-glycerate 2,3-phosphomutase | 3-phospho-D-glycerate <-> 2-phospho-D-glycerate | intracellular | 5.4.2.1, 5.4.2.4 | PGAM1 or BPGM or LOC100022730 or PGAM2 | -
2-phospho-D-glycerate hydro-lyase (phosphoenolpyruvate-forming) | H2O + phosphoenolpyruvate <-> 2-phospho-D-glycerate | intracellular | 4.2.1.11 | LOC100010100 or LOC100010766 or ENO3 | -
D-Glycerate:NAD+ 2-oxidoreductase | H(+) + NADH(2-) + 3-hydroxypyruvate <-> D-glycerate + NAD(+) | intracellular | 1.1.1.26, 1.1.1.29, 1.1.1.79, 1.1.1.81 | GRHPR | -
methanol:NAD+ oxidoreductase | H(+) + NADH(2-) + formaldehyde <-> methanol + NAD(+) | intracellular | 1.1.1.244 | PRDX6 or CAT | -
Methanol:oxygen oxidereductase | hydrogen peroxide + formaldehyde <-> methanol + dioxygen | intracellular | 1.1.3.13 | PRDX6 or CAT | -
methanol:ferricytochrome-c oxidoreductase | 2 H(+) + 2 ferrocytochrome c + formaldehyde <-> methanol + 2 ferricytochrome c | intracellular | 1.1.2.7 | PRDX6 or CAT | -
3-Phosphoserine:2-oxoglutarate aminotransferase | 2-oxoglutarate + O-phospho-L-serine <-> 3-phospho-hydroxypyruvate + L-glutamate | intracellular | 2.6.1.52 | PSAT1 | -
phosphate:oxaloacetate carboxy-lyase (adding phosphate;phosphoenolpyruvate-forming) | H(+) + oxaloacetate + phosphate <-> CO(2) + H2O + phosphoenolpyruvate | intracellular | 4.1.1.31 | PCK1 or PCK2 | -
pyruvate:ferredoxin 2-oxidoreductase (CoA-acetylating) | H(+) + CO(2) + reduced ferredoxin + acetyl-CoA(4-) <-> CoA + oxidized ferredoxin + pyruvate | intracellular | 1.2.7.-, 1.2.7.1 | DLD or PDHA1 or PDHB or PDHX or DLAT | -
ATP:pyruvate,water phosphotransferase | H2O + pyruvate + ATP <-> 2 H(+) + AMP + phosphoenolpyruvate + phosphate | intracellular | 2.7.9.2 | PKM or PKLR or LOC100032189 | -
L-Serine:glyoxylate aminotransferase | L-serine + glyoxylate <-> glycine + 3-hydroxypyruvate | intracellular | 2.6.1.45 | AGXT | -
5,10-Methylenetetrahydrofolate:glycine hydroxymethyltransferase | (6R)-5,10-methylenetetrahydrofolate + H2O + glycine <-> L-serine + (6S)-5,6,7,8-tetrahydrofolate | intracellular | 2.1.2.1 | SHMT1 or AMT | -

Subsystem: Methane metabolism